Reactions with no subsystem in Fusobacterium nucleatum subsp. animalis (metagenomic species pangenome msp_0610) (part 1 of 3)
Subsystem of Gut microbiome atlas model msp_0610, a genome-scale metabolic model of Fusobacterium nucleatum subsp. animalis (metagenomic species pangenome msp_0610). It holds 431 reactions.

- NADH + H2O2 + H+ -> 2 H2O + NAD in the cytosol. NADH:hydrogen-peroxide oxidoreductase (EC 1.11.1.1), no gene assigned.
- NADH + H+ + CoA-disulfide -> NAD + 2 CoA in the cytosol. CoA:NAD+ oxidoreductase (EC 1.8.1.14), no gene assigned.
- Phosphate + PPi -> H2O + Triphosphate in the cytosol. Triphosphate phosphohydrolase (EC 3.6.1.25, 3.6.1.1), no gene assigned.
- ADP + H+ + Triphosphate -> ATP + PPi in the cytosol. ATP:polyphosphate phosphotransferase (EC 2.7.4.1), no gene assigned.
- AMP + H+ + Triphosphate <-> ADP + PPi in the cytosol. adenylate kinase (Inorganic triphosphate) (EC 2.7.4.3), no gene assigned.
- H2O + Adenosine 3-5-bisphosphate -> Phosphate + AMP + H+ in the cytosol. Adenosine 3',5'-bisphosphate 3'(2')-phosphohydrolase (EC 3.1.3.7), no gene assigned.
- NH3 + S-Inosyl-L-homocysteine -> H2O + S-Adenosyl-homocysteine + H+ in the cytosol. S-Adenosyl-L-homocysteine aminohydrolase (EC 3.5.4.28), no gene assigned.
- 2 S-Adenosyl-L-methionine + 2 H+ + Uroporphyrin III <-> 2 S-Adenosyl-homocysteine + Sirohydrochlorin in the cytosol. S-Adenosyl-L-methionine:uroporphyrin-III C-methyltransferase (EC 2.1.1.107), no gene assigned.
- 2 S-Adenosyl-L-methionine + Cobalt-precorrin 6B <-> CO2 + 2 S-Adenosyl-homocysteine + H+ + Cobalt-precorrin 8 in the cytosol. precorrin-6Y C5,15-methyltransferase (decarboxylating) (EC 2.1.1.132), no gene assigned.
- 2 S-Adenosyl-L-methionine + UroporphyrinogenIII <-> 2 S-Adenosyl-homocysteine + 4 H+ + Sirohydrochlorin in the cytosol. uroporphyrinogen methyltransferase (EC 2.1.1.107), no gene assigned.
- Fe2+ + Sirohydrochlorin <-> 2 H+ + Siroheme in the cytosol. sirohydrochlorin ferrochelatase, no gene assigned.
- 54.613 H2O + 59.98 ATP + 0.001787 NAD + 4.5e-05 NADH + 0.000335 NADPH + 0.000112 NADP + 0.000168 CoA + 0.01128 NH3 + 0.000223 FAD + 0.000223 Pyridoxal phosphate + 0.000223 S-Adenosyl-L-methionine + 0.000279 Acetyl-CoA + 0.2557 L-Glutamate + 0.000223 Heme + 0.003008 Mn2+ + 0.5953 Glycine + 0.003008 Zn2+ + 0.4991 L-Alanine + 0.2091 GTP + 0.3334 L-Lysine + 0.2342 L-Aspartate + 0.000223 GSH + 0.00376 Sulfate + 0.2874 L-Arginine + 0.1298 CTP + 0.2557 L-Glutamine + 0.2097 L-Serine + 0.000223 TPP + 0.003008 Cu2+ + 0.1493 L-Methionine + 0.1401 UTP + 0.004512 Ca2+ + 0.05523 L-Tryptophan + 0.18 L-Phenylalanine + 0.134 L-Tyrosine + 3.1e-05 Malonyl-CoA + 9.8e-05 Succinyl-CoA + 0.08899 L-Cysteine + 0.000223 Tetrahydrofolate + 0.004512 Cl- + 0.4378 L-Leucine + 0.02481 dATP + 0.03327 Putrescine + 0.0921 L-Histidine + 0.000223 5-10-Methylenetetrahydrofolate + 0.2148 L-Proline + 0.2342 L-Asparagine + 0.003008 Co2+ + 0.4119 L-Valine + 0.2465 L-Threonine + 0.000223 10-Formyltetrahydrofolate + 0.000223 Chorismate + 0.000223 Riboflavin + 0.02561 dGTP + 0.007519 Mg + 0.006744 Spermidine + 0.2823 L-Isoleucine + 0.000223 5-Methyltetrahydrofolate + 0.02561 dCTP + 0.02481 TTP + 0.000223 Siroheme + 5.5e-05 Bactoprenyl diphosphate + 0.006767 Fe2+ + 0.006767 fe3 + 0.001345 two linked disacharide tripeptide murein units (uncrosslinked, middle of chain) + 0.000605 two disacharide linked murein units, tripeptide crosslinked tetrapeptide (A2pm->D-ala) (middle of chain) + 0.005381 two linked disacharide tetrapeptide murein units (uncrosslinked, middle of chain) + 0.005448 two disacharide linked murein units, tetrapeptide corsslinked tetrapeptide (A2pm->D-ala) (middle of chain) + 0.000673 three disacharide linked murein units (tetrapeptide crosslinked tetrapeptide (A2pm->D-ala) & tetrapeptide corsslinked tetrapeptide (A2pm->D-ala)) (middle of chain) -> 59.81 ADP + 58.8062 Phosphate + 0.7498 PPi + 59.81 H+ + Biomass in the cytosol. Biomass_Bacteria, no gene assigned.
- D-glucose-6-phosphate <-> D-fructose-6-phosphate in the cytosol. D-Glucose-6-phosphate ketol-isomerase (EC 5.3.1.9), no gene assigned.
- CTP + D-fructose-6-phosphate -> CDP + D-fructose-1,6-bisphosphate in the cytosol. CTP:D-fructose-6-phosphate 1-phosphotransferase (EC 2.7.1.11), no gene assigned.
- Phosphoenolpyruvate + CDP -> Pyruvate + CTP in the cytosol. CTP:pyruvate O2-phosphotransferase (EC 2.7.1.40), no gene assigned.
- H2O + Cystathionine <-> NH3 + Pyruvate + Homocysteine in the cytosol. Cystathionine L-homocysteine-lyase (deaminating) (EC 4.4.1.8), no gene assigned.
- TPP + ALCTT <-> Pyruvate + 2-Hydroxyethyl-ThPP in the cytosol. 2-Acetolactate pyruvate-lyase (carboxylating) (EC 2.2.1.6), no gene assigned.
- CoA + Pyruvate + Oxidizedferredoxin -> CO2 + Acetyl-CoA + H+ + Reducedferredoxin in the cytosol. rxn05938 (EC 1.2.7.1), no gene assigned.
- Acetyl-CoA + Citrate <-> Acetate + (3S)-Citryl-CoA in the cytosol. Acetyl-CoA:citrate CoA-transferase (EC 2.8.3.10), no gene assigned.
- Acetyl-CoA + Glutaconic acid <-> Acetate + Glutaconyl-1-CoA in the cytosol. (E)-Glutaconate CoA-transferase (EC 2.8.3.12), no gene assigned.
- Acetate + Acyl-CoA <-> Acetyl-CoA + Alkanate in the cytosol. Acyl-CoA:acetate CoA-transferase (EC 2.8.3.8), no gene assigned.
- Acetyl-CoA + Chloramphenicol -> CoA + Chloramphenicol 3-acetate in the cytosol. Acetyl-CoA:chloramphenicol O3-acetyltransferase (EC 2.3.1.28), no gene assigned.
- Acetyl-CoA + Carboxybiotin-carboxyl-carrier protein -> Malonyl-CoA + Holo-[carboxylase] in the cytosol. Acetyl-CoA:carbon-dioxide ligase (ADP-forming) (EC 6.4.1.2), no gene assigned.
- ATP + H2CO3 + Holo-[carboxylase] <-> ADP + Phosphate + H+ + Carboxybiotin-carboxyl-carrier protein in the cytosol. biotin-carboxyl-carrier-protein:carbon-dioxide ligase (ADP-forming) (EC 6.3.4.14), no gene assigned.
- Acetyl-CoA + Hexanoate <-> Acetate + Hexanoyl-CoA in the cytosol. Acetyl-CoA:hexanoate-CoA transferase (EC 2.8.3.8), no gene assigned.
- ATP + Acetate + H+ + Citrate (pro-3S)-lyase (thiol form) <-> PPi + AMP + Citrate (pro-3S)-lyase (acetyl form) in the cytosol. Acetate:citrate-(pro-3S)-lyase(thiol-form) ligase (AMP-forming) (EC 6.2.1.22), no gene assigned.
- Acetyl-CoA + Histone-L-lysine -> CoA + Acetylhistone in the cytosol. Acetyl-CoA:histone acetyltransferase (EC 2.3.1.48), no gene assigned.
- 7 H+ + Sulfite + 3 Reducedferredoxin -> 3 H2O + H2S + 3 Oxidizedferredoxin in the cytosol. Hydrogen-sulfide:ferredoxin oxidoreductase (EC 1.8.7.1), no gene assigned.
- 2 Oxidizedferredoxin + H2 -> 2 H+ + 2 Reducedferredoxin in the cytosol. Reduced ferredoxin:H+ oxidoreductase (EC 1.12.7.2), no gene assigned.
- NADP + H+ + Reducedferredoxin <-> NADPH + Oxidizedferredoxin in the cytosol. Ferredoxin:NADP+ oxidoreductase (EC 1.18.1.2), no gene assigned.
- CoA + 2-Oxobutyrate + Oxidizedferredoxin <-> CO2 + H+ + Propionyl-CoA + Reducedferredoxin in the cytosol. 2-oxobutanoate:ferredoxin 2-oxidoreductase (CoA-propionylating) (EC 1.2.7.1, 1.2.7.2), no gene assigned.
- 3 H2O + Selenide + 6 Oxidizedferredoxin <-> 6 H+ + Selenite + 6 Reducedferredoxin in the cytosol. Hydrogen-sulfide:ferredoxin oxidoreductase (EC 1.8.7.1), no gene assigned.
- Pyruvate + H+ + Protein N-pros-phosphohistidine -> Phosphoenolpyruvate + Protein histidine in the cytosol. Phosphoenolpyruvate:protein-L-histidine N-pros-phosphotransferase (EC 2.7.3.9), no gene assigned.
- UDP + Phosphoenolpyruvate -> Pyruvate + UTP in the cytosol. UTP:pyruvate O2-phosphotransferase (EC 2.7.1.40), no gene assigned.
- CoA + Pyruvate + FMN + H+ -> CO2 + Acetyl-CoA + FMNH2 in the cytosol. PDH2 (EC 1.2.7.1), no gene assigned.
- 5-10-Methylenetetrahydrofolate + dUMP + FMNH2 <-> FMN + Tetrahydrofolate + dTMP in the cytosol. TMDSf (EC 2.1.1.45), no gene assigned.
- NAD + Tetrahydrofolate -> NADH + 3 H+ + Folate in the cytosol. 5,6,7,8-Tetrahydrofolate:NAD+ oxidoreductase (EC 1.5.1.3), no gene assigned.
- NADP + Tetrahydrofolate -> NADPH + 3 H+ + Folate in the cytosol. 5,6,7,8-Tetrahydrofolate:NADP+ oxidoreductase (EC 1.5.1.3), no gene assigned.
- Pyruvate + dCTP <-> Phosphoenolpyruvate + dCDP in the cytosol. rxn90004 (EC 2.7.1.40), no gene assigned.
- Phosphoenolpyruvate + IDP -> Pyruvate + ITP in the cytosol. ITP:pyruvate O2-phosphotransferase (EC 2.7.1.40), no gene assigned.
- Pyruvate + TTP <-> Phosphoenolpyruvate + dTDP in the cytosol. rxn90005 (EC 2.7.1.40), no gene assigned.
- ITP + D-fructose-6-phosphate -> IDP + D-fructose-1,6-bisphosphate in the cytosol. ITP:D-fructose-6-phosphate 1-phosphotransferase (EC 2.7.1.11), no gene assigned.
- AMP + ITP <-> ADP + IDP in the cytosol. adentylate kinase (ITP) (EC 2.7.4.3), no gene assigned.
- ITP + Sedoheptulose7-phosphate -> IDP + Sedoheptulose 1,7-bisphosphate in the cytosol. ITP:Sedoheptulose 7-phosphate 1-phosphotransferase (EC 2.7.1.11), no gene assigned.
- UTP + D-fructose-6-phosphate -> UDP + D-fructose-1,6-bisphosphate in the cytosol. UTP:D-fructose-6-phosphate 1-phosphotransferase (EC 2.7.1.11), no gene assigned.
- UTP + Sedoheptulose7-phosphate -> UDP + Sedoheptulose 1,7-bisphosphate in the cytosol. UTP:Sedoheptulose 7-phosphate 1-phosphotransferase (EC 2.7.1.11), no gene assigned.
- UTP + N-Acetyl-D-glucosamine1-phosphate <-> PPi + UDP-N-acetyl-D-galactosamine in the cytosol. UDP-N-acetylglucosamine diphosphorylase (EC 2.7.7.23), no gene assigned.
- 2-Oxobutyrate + 2-Hydroxyethyl-ThPP -> TPP + 2-Aceto-2-hydroxybutanoate in the cytosol. (S)-2-Aceto-2-hydroxybutanoate pyruvate-lyase (carboxylating) (EC 2.2.1.6), no gene assigned.
- TPP + D-Xylulose5-phosphate <-> Glyceraldehyde3-phosphate + 2-(1,2-Dihydroxyethyl)-TPP in the cytosol. D-xylulose-5-phosphate:thiamin diphosphate (EC 2.2.1.1, 2.2.1.3), no gene assigned.
- TPP + Sedoheptulose7-phosphate <-> ribose-5-phosphate + 2-(1,2-Dihydroxyethyl)-TPP in the cytosol. D-Sedoheptulose-7-phosphate:thiamin diphosphate (EC 2.2.1.1), no gene assigned.
- CTP + Sedoheptulose7-phosphate -> CDP + Sedoheptulose 1,7-bisphosphate in the cytosol. CTP:Sedoheptulose 7-phosphate 1-phosphotransferase (EC 2.7.1.11), no gene assigned.
- CTP + 1,2-didodecanoyl-sn-glycerol 3-phosphate <-> PPi + CDP-1,2-didodecanoylglycerol in the cytosol. CDP-diacylglycerol synthetase (n-C12:0) (EC 2.7.7.41), no gene assigned.
- Glycerol-3-phosphate + CDP-1,2-didodecanoylglycerol <-> CMP + Phosphatidylglycerophosphate didodecanoyl in the cytosol. Phosphatidylglycerol synthase (n-C12:0) (EC 2.7.8.5), no gene assigned.
- H2O + Phosphatidylglycerophosphate didodecanoyl -> Phosphate + H+ + Phosphatidylglycerol didodecanoyl in the cytosol. phosphatidylglycerol phosphate phosphatase (n-C14:0) (EC 3.1.3.27), no gene assigned.
- L-Serine + CDP-1,2-didodecanoylglycerol -> CMP + H+ + phosphatidylserine didodecanoyl in the cytosol. Phosphatidylserine syntase (n-C12:0) (EC 2.7.8.8), no gene assigned.
- 2 H+ + phosphatidylserine didodecanoyl <-> CO2 + phosphatidylethanolamine didodecanoyl in the cytosol. Phosphatidylserine decarboxylase (n-C12:0) (EC 4.1.1.65), no gene assigned.
- CTP + 1,2-ditetradecanoyl-sn-glycerol 3-phosphate <-> PPi + CDP-1,2-ditetradecanoylglycerol in the cytosol. CDP-diacylglycerol synthetase (n-C14:0) (EC 2.7.7.41), no gene assigned.
- Glycerol-3-phosphate + CDP-1,2-ditetradecanoylglycerol <-> CMP + Phosphatidylglycerophosphate ditetradecanoyl in the cytosol. Phosphatidylglycerol synthase (n-C14:0) (EC 2.7.8.5), no gene assigned.
- H2O + Phosphatidylglycerophosphate ditetradecanoyl -> Phosphate + H+ + Phosphatidylglycerol ditetradecanoyl in the cytosol. phosphatidylglycerol phosphate phosphatase (n-C14:0) (EC 3.1.3.27), no gene assigned.
- L-Serine + CDP-1,2-ditetradecanoylglycerol -> CMP + H+ + phosphatidylserine ditetradecanoyl in the cytosol. Phosphatidylserine syntase (n-C14:0) (EC 2.7.8.8), no gene assigned.
- 2 H+ + phosphatidylserine ditetradecanoyl <-> CO2 + phosphatidylethanolamine ditetradecanoyl in the cytosol. Phosphatidylserine decarboxylase (n-C14:0) (EC 4.1.1.65), no gene assigned.
- CTP + 1,2-ditetradec-7-enoyl-sn-glycerol 3-phosphate <-> PPi + CDP-1,2-ditetradec-7-enoylglycerol in the cytosol. CDP-diacylglycerol synthetase (n-C14:1) (EC 2.7.7.41), no gene assigned.
- Glycerol-3-phosphate + CDP-1,2-ditetradec-7-enoylglycerol <-> CMP + Phosphatidylglycerophosphate ditetradec-7-enoyl in the cytosol. Phosphatidylglycerol synthase (n-C14:1) (EC 2.7.8.5), no gene assigned.
- H2O + Phosphatidylglycerophosphate ditetradec-7-enoyl -> Phosphate + H+ + Phosphatidylglycerol ditetradec-7-enoyl in the cytosol. phosphatidylglycerol phosphate phosphatase (n-C14:1) (EC 3.1.3.27), no gene assigned.
- L-Serine + CDP-1,2-ditetradec-7-enoylglycerol -> CMP + H+ + phosphatidylserine ditetradec-7-enoyl in the cytosol. Phosphatidylserine syntase (n-C14:1) (EC 2.7.8.8), no gene assigned.
- 2 H+ + phosphatidylserine ditetradec-7-enoyl <-> CO2 + phosphatidylethanolamine ditetradec-7-enoyl in the cytosol. Phosphatidylserine decarboxylase (n-C14:1) (EC 4.1.1.65), no gene assigned.
- CTP + 1,2-dihexadecanoyl-sn-glycerol 3-phosphate <-> PPi + CDP-1,2-dihexadecanoylglycerol in the cytosol. CDP-diacylglycerol synthetase (n-C16:0) (EC 2.7.7.41), no gene assigned.
- Glycerol-3-phosphate + CDP-1,2-dihexadecanoylglycerol -> CMP + Phosphatidylglycerophosphate dihexadecanoyl in the cytosol. Phosphatidylglycerol synthase (n-C16:0) (EC 2.7.8.5), no gene assigned.
- H2O + Phosphatidylglycerophosphate dihexadecanoyl -> Phosphate + H+ + Phosphatidylglycerol dihexadecanoyl in the cytosol. phosphatidylglycerol phosphate phosphatase (n-C16:0) (EC 3.1.3.27), no gene assigned.
- L-Serine + CDP-1,2-dihexadecanoylglycerol -> CMP + H+ + phosphatidylserine dihexadecanoyl in the cytosol. Phosphatidylserine syntase (n-C16:0) (EC 2.7.8.8), no gene assigned.
- 2 H+ + phosphatidylserine dihexadecanoyl <-> CO2 + phosphatidylethanolamine dihexadecanoyl in the cytosol. Phosphatidylserine decarboxylase (n-C16:0) (EC 4.1.1.65), no gene assigned.
- CTP + 1,2-dihexadec-9-enoyl-sn-glycerol 3-phosphate <-> PPi + CDP-1,2-dihexadec-9-enoylglycerol in the cytosol. CDP-diacylglycerol synthetase (n-C16:1) (EC 2.7.7.41), no gene assigned.
- Glycerol-3-phosphate + CDP-1,2-dihexadec-9-enoylglycerol <-> CMP + Phosphatidylglycerophosphate dihexadec-9-enoyl in the cytosol. Phosphatidylglycerol synthase (n-C16:1) (EC 2.7.8.5), no gene assigned.
- H2O + Phosphatidylglycerophosphate dihexadec-9-enoyl -> Phosphate + H+ + Phosphatidylglycerol dihexadec-9-enoyl in the cytosol. phosphatidylglycerol phosphate phosphatase (n-C16:1) (EC 3.1.3.27), no gene assigned.
- L-Serine + CDP-1,2-dihexadec-9-enoylglycerol -> CMP + H+ + phosphatidylserine dihexadec-9-enoyl in the cytosol. Phosphatidylserine syntase (n-C16:1) (EC 2.7.8.8), no gene assigned.
- 2 H+ + phosphatidylserine dihexadec-9-enoyl <-> CO2 + phosphatidylethanolamine dihexadec-9enoyl in the cytosol. Phosphatidylserine decarboxylase (n-C16:1) (EC 4.1.1.65), no gene assigned.
- CTP + 1,2-dioctadecanoyl-sn-glycerol 3-phosphate <-> PPi + CDP-1,2-dioctadecanoylglycerol in the cytosol. CDP-diacylglycerol synthetase (n-C18:0) (EC 2.7.7.41), no gene assigned.
- Glycerol-3-phosphate + CDP-1,2-dioctadecanoylglycerol <-> CMP + Phosphatidylglycerophosphate dioctadecanoyl in the cytosol. Phosphatidylglycerol synthase (n-C18:0) (EC 2.7.8.5), no gene assigned.
- H2O + Phosphatidylglycerophosphate dioctadecanoyl -> Phosphate + H+ + Phosphatidylglycerol dioctadecanoyl in the cytosol. phosphatidylglycerol phosphate phosphatase (n-C18:0) (EC 3.1.3.27), no gene assigned.
- L-Serine + CDP-1,2-dioctadecanoylglycerol -> CMP + H+ + phosphatidylserine dioctadecanoyl in the cytosol. Phosphatidylserine syntase (n-C18:0) (EC 2.7.8.8), no gene assigned.
- 2 H+ + phosphatidylserine dioctadecanoyl <-> CO2 + phosphatidylethanolamine dioctadecanoyl in the cytosol. Phosphatidylserine decarboxylase (n-C18:0) (EC 4.1.1.65), no gene assigned.
- CTP + 1,2-dioctadec-11-enoyl-sn-glycerol 3-phosphate <-> PPi + CDP-1,2-dioctadec-11-enoylglycerol in the cytosol. CDP-diacylglycerol synthetase (n-C18:1) (EC 2.7.7.41), no gene assigned.
- Glycerol-3-phosphate + CDP-1,2-dioctadec-11-enoylglycerol <-> CMP + Phosphatidylglycerophosphate dioctadec-11-enoyl in the cytosol. Phosphatidylglycerol synthase (n-C18:1) (EC 2.7.8.5), no gene assigned.
- H2O + Phosphatidylglycerophosphate dioctadec-11-enoyl -> Phosphate + H+ + Phosphatidylglycerol dioctadec-11-enoyl in the cytosol. phosphatidylglycerol phosphate phosphatase (n-C18:1) (EC 3.1.3.27), no gene assigned.
- L-Serine + CDP-1,2-dioctadec-11-enoylglycerol -> CMP + H+ + phosphatidylserine dioctadec-11-enoyl in the cytosol. Phosphatidylserine syntase (n-C18:1) (EC 2.7.8.8), no gene assigned.
- 2 H+ + phosphatidylserine dioctadec-11-enoyl <-> CO2 + phosphatidylethanolamine dioctadec-11-enoyl in the cytosol. Phosphatidylserine decarboxylase (n-C18:1) (EC 4.1.1.65), no gene assigned.
- CTP + flavodoxin (reduced) <-> H2O + dCTP + flavodoxin (oxidized) in the cytosol. ribonucleoside-triphosphate reductase (CTP) (flavodoxin), no gene assigned.
- NADPH + H+ + flavodoxin (oxidized) <-> NADP + flavodoxin (reduced) in the cytosol. flavodoxin reductase (NADPH) (EC 1.18.1.2), no gene assigned.
- ATP + flavodoxin (reduced) <-> H2O + dATP + flavodoxin (oxidized) in the cytosol. ribonucleoside-triphosphate reductase (ATP) (flavodoxin), no gene assigned.
- H+ + dATP + 3-Phosphoglycerate <-> dADP + 1,3-Bisphospho-D-glycerate in the cytosol. rxn90003 (EC 2.7.2.3), no gene assigned.
- H+ + 3-Phosphoglycerate + dGTP <-> 1,3-Bisphospho-D-glycerate + dGDP in the cytosol. rxn90002 (EC 2.7.2.3), no gene assigned.
- CTP + L-Cysteine + 4-phosphopantothenate -> Phosphate + H+ + CDP + (R)-4'-Phosphopantothenoyl-L-cysteine in the cytosol. phosphopantothenate-cysteine ligase (EC 6.3.2.5), no gene assigned.
- CTP + 1,2-diisoheptadecanoyl-sn-glycerol 3-phosphate <-> PPi + CDP-1,2-diisoheptadecanoylglycerol in the cytosol. isoheptadecanoyl-phosphatidate cytidylyltransferase (EC 2.7.7.41), no gene assigned.
- L-Serine + CDP-1,2-diisoheptadecanoylglycerol -> CMP + H+ + Diisoheptadecanoylphosphatidylserine in the cytosol. isoheptadecanoyl-CDPdiacylglycerol-serine O-phosphatidyltransferase (EC 2.7.8.8), no gene assigned.
- Glycerol-3-phosphate + CDP-1,2-diisoheptadecanoylglycerol -> CMP + Diisoheptadecanoylphosphatidylglycerophosphate in the cytosol. isoheptadecanoyl-CDPdiacylglycerol:sn-glycerol-3-phosphate 3-phosphatidyltransferase (EC 2.7.8.5), no gene assigned.
- H2O + Diisoheptadecanoylphosphatidylglycerophosphate -> Phosphate + H+ + Diisoheptadecanoylphosphatidylglycerol in the cytosol. isoheptadecanoyl-Phosphatidylglycerophosphate phosphohydrolase (EC 3.1.3.27), no gene assigned.
- CTP + 1,2-dianteisoheptadecanoyl-sn-glycerol 3-phosphate <-> PPi + CDP-1,2-dianteisoheptadecanoylglycerol in the cytosol. anteisoheptadecanoyl-phosphatidate cytidylyltransferase (EC 2.7.7.41), no gene assigned.
- L-Serine + CDP-1,2-dianteisoheptadecanoylglycerol -> CMP + H+ + Dianteisoheptadecanoylphosphatidylserine in the cytosol. anteisoheptadecanoyl-CDPdiacylglycerol-serine O-phosphatidyltransferase (EC 2.7.8.8), no gene assigned.
- Glycerol-3-phosphate + CDP-1,2-dianteisoheptadecanoylglycerol -> CMP + Dianteisoheptadecanoylphosphatidylglycerophosphate in the cytosol. anteisoheptadecanoyl-CDPdiacylglycerol:sn-glycerol-3-phosphate 3-phosphatidyltransferase (EC 2.7.8.5), no gene assigned.
- H2O + Dianteisoheptadecanoylphosphatidylglycerophosphate -> Phosphate + H+ + Dianteisoheptadecanoylphosphatidylglycerol in the cytosol. anteisoheptadecanoyl-Phosphatidylglycerophosphate phosphohydrolase (EC 3.1.3.27), no gene assigned.
- CTP + 1,2-diisotetradecanoyl-sn-glycerol 3-phosphate <-> PPi + CDP-1,2-diisotetradecanoylglycerol in the cytosol. isotetradecanoyl-phosphatidate cytidylyltransferase (EC 2.7.7.41), no gene assigned.
- L-Serine + CDP-1,2-diisotetradecanoylglycerol -> CMP + H+ + Diisotetradecanoylphosphatidylserine in the cytosol. isotetradecanoyl-CDPdiacylglycerol-serine O-phosphatidyltransferase (EC 2.7.8.8), no gene assigned.
- Glycerol-3-phosphate + CDP-1,2-diisotetradecanoylglycerol -> CMP + Diisotetradecanoylphosphatidylglycerophosphate in the cytosol. isotetradecanoyl-CDPdiacylglycerol:sn-glycerol-3-phosphate 3-phosphatidyltransferase (EC 2.7.8.5), no gene assigned.
- H2O + Diisotetradecanoylphosphatidylglycerophosphate -> Phosphate + H+ + Diisotetradecanoylphosphatidylglycerol in the cytosol. isotetradecanoyl-Phosphatidylglycerophosphate phosphohydrolase (EC 3.1.3.27), no gene assigned.
- CTP + 1,2-diisopentadecanoyl-sn-glycerol 3-phosphate <-> PPi + CDP-1,2-diisopentadecanoylglycerol in the cytosol. isopentadecanoyl-phosphatidate cytidylyltransferase (EC 2.7.7.41), no gene assigned.
- L-Serine + CDP-1,2-diisopentadecanoylglycerol -> CMP + H+ + Diisopentadecanoylphosphatidylserine in the cytosol. isopentadecanoyl-CDPdiacylglycerol-serine O-phosphatidyltransferase (EC 2.7.8.8), no gene assigned.
- Glycerol-3-phosphate + CDP-1,2-diisopentadecanoylglycerol -> CMP + Diisopentadecanoylphosphatidylglycerophosphate in the cytosol. isopentadecanoyl-CDPdiacylglycerol:sn-glycerol-3-phosphate 3-phosphatidyltransferase (EC 2.7.8.5), no gene assigned.
- H2O + Diisopentadecanoylphosphatidylglycerophosphate -> Phosphate + H+ + Diisopentadecanoylphosphatidylglycerol in the cytosol. isopentadecanoyl-Phosphatidylglycerophosphate phosphohydrolase (EC 3.1.3.27), no gene assigned.
- CTP + 1,2-dianteisopentadecanoyl-sn-glycerol 3-phosphate <-> PPi + CDP-1,2-dianteisopentadecanoylglycerol in the cytosol. anteisopentadecanoyl-phosphatidate cytidylyltransferase (EC 2.7.7.41), no gene assigned.
- L-Serine + CDP-1,2-dianteisopentadecanoylglycerol -> CMP + H+ + Dianteisopentadecanoylphosphatidylserine in the cytosol. anteisopentadecanoyl-CDPdiacylglycerol-serine O-phosphatidyltransferase (EC 2.7.8.8), no gene assigned.
- Glycerol-3-phosphate + CDP-1,2-dianteisopentadecanoylglycerol -> CMP + Dianteisopentadecanoylphosphatidylglycerophosphate in the cytosol. anteisopentadecanoyl-CDPdiacylglycerol:sn-glycerol-3-phosphate 3-phosphatidyltransferase (EC 2.7.8.5), no gene assigned.
- H2O + Dianteisopentadecanoylphosphatidylglycerophosphate -> Phosphate + H+ + Dianteisopentadecanoylphosphatidylglycerol in the cytosol. anteisopentadecanoyl-Phosphatidylglycerophosphate phosphohydrolase (EC 3.1.3.27), no gene assigned.
- CTP + 1,2-diisohexadecanoyl-sn-glycerol 3-phosphate <-> PPi + CDP-1,2-diisohexadecanoylglycerol in the cytosol. isohexadecanoyl-phosphatidate cytidylyltransferase (EC 2.7.7.41), no gene assigned.
- L-Serine + CDP-1,2-diisohexadecanoylglycerol -> CMP + H+ + Diisohexadecanoylphosphatidylserine in the cytosol. isohexadecanoyl-CDPdiacylglycerol-serine O-phosphatidyltransferase (EC 2.7.8.8), no gene assigned.
- Glycerol-3-phosphate + CDP-1,2-diisohexadecanoylglycerol -> CMP + Diisohexadecanoylphosphatidylglycerophosphate in the cytosol. isohexadecanoyl-CDPdiacylglycerol:sn-glycerol-3-phosphate 3-phosphatidyltransferase (EC 2.7.8.5), no gene assigned.
- H2O + Diisohexadecanoylphosphatidylglycerophosphate -> Phosphate + H+ + Diisohexadecanoylphosphatidylglycerol in the cytosol. isohexadecanoyl-Phosphatidylglycerophosphate phosphohydrolase (EC 3.1.3.27), no gene assigned.
- NAD + 1,2-Dihydroxycyclohexa-3,5-diene-1-carboxylate -> NADH + CO2 + Catechol in the cytosol. 1,6-dihydroxycyclohexa-2,4-diene-1-carboxylate:NAD+ oxidoreductase (EC 1.3.1.25), no gene assigned.
- H2O + Glycerophosphodiester -> Alcohol + Glycerol-3-phosphate in the cytosol. Glycerophosphodiester glycerophosphohydrolase (EC 3.1.4.46), no gene assigned.
- H2O + Alcohol + R-S-S-R -> 2 RSH + ROOH in the cytosol. thiol-containing-reductant:hydroperoxide oxidoreductase (EC 1.11.1.15), no gene assigned.
- 2 RSH + ROOH <-> H2O + ROH + R-S-S-R in the cytosol. thiol-containing-reductant:hydroperoxide oxidoreductase (EC 1.11.1.15), no gene assigned.
- Glycerol-3-phosphate + 0.1 Palmitoyl-CoA + 0.03 strcoa + 0.03 Myristoyl-CoA + 0.07 fa11coa + 0.17 fa12coa + 0.01 fa1coa + 0.2 fa3coa + 0.34 fa4coa + 0.05 fa6coa <-> CoA + 0.01 1ag3p_BS in the cytosol. G3POA_BS (EC 2.3.1.15), no gene assigned.
- Glycerol-3-phosphate + 0.1 Palmitoyl-CoA + 0.03 strcoa + 0.03 Myristoyl-CoA + 0.07 Iso-C17:0 CoA + 0.17 Anteiso-C17:0 CoA + 0.01 Iso-C14:0 CoA + 0.2 Iso-C15:0 CoA + 0.34 Anteiso-C15:0 CoA + 0.05 Iso-C16:0 CoA <-> CoA + 0.01 1ag3p_BS in the cytosol. glycerol-3-phosphate O-acyltransferase (EC 2.3.1.15), no gene assigned.
- Glycerol-3-phosphate + Dodecanoyl-ACP -> ACP + 1-dodecanoyl-sn-glycerol 3-phosphate in the cytosol. glycerol-3-phosphate acyltransferase (C12:0) (EC 2.3.1.15), no gene assigned.
- Tetradecenoyl-ACP + 1-tetradec-7-enoyl-sn-glycerol 3-phosphate <-> ACP + 1,2-ditetradec-7-enoyl-sn-glycerol 3-phosphate in the cytosol. 1-tetradec-7-enoyl-sn-glycerol 3-phosphate O-acyltransferase (n-C14:1) (EC 2.3.1.51), no gene assigned.
- Octadecenoyl-ACP + 1-octadec-11-enoyl-sn-glycerol 3-phosphate <-> ACP + 1,2-dioctadec-11-enoyl-sn-glycerol 3-phosphate in the cytosol. 1-octadec-7-enoyl-sn-glycerol 3-phosphate O-acyltransferase (n-C18:1) (EC 2.3.1.51), no gene assigned.
- Glycerol-3-phosphate + Tetradecenoyl-ACP <-> ACP + 1-tetradec-7-enoyl-sn-glycerol 3-phosphate in the cytosol. glycerol-3-phosphate acyltransferase (C14:1) (EC 2.3.1.15), no gene assigned.
- Glycerol-3-phosphate + Octadecenoyl-ACP <-> ACP + 1-octadec-11-enoyl-sn-glycerol 3-phosphate in the cytosol. glycerol-3-phosphate acyltransferase (C18:1) (EC 2.3.1.15), no gene assigned.
- H2O + 1-octadec-11-enoyl-sn-glycerol 3-phosphate -> H+ + Glycerol-3-phosphate + octadecenoate in the cytosol. Lysophospholipase L1 (2-acylglycerophosphotidate, n-C18:1) (periplasm) (EC 3.1.1.5), no gene assigned.
- Glycerol-3-phosphate + Myristoyl-ACP -> ACP + 1-tetradecanoyl-sn-glycerol 3-phosphate in the cytosol. glycerol-3-phosphate acyltransferase (C14:0) (EC 2.3.1.15), no gene assigned.
- Myristoyl-ACP + 1-tetradecanoyl-sn-glycerol 3-phosphate -> ACP + 1,2-ditetradecanoyl-sn-glycerol 3-phosphate in the cytosol. 1-tetradecanoyl-sn-glycerol 3-phosphate O-acyltransferase (n-C14:0) (EC 2.3.1.51), no gene assigned.
- H2O + 1-tetradecanoyl-sn-glycerol 3-phosphate -> H+ + Glycerol-3-phosphate + Myristic acid in the cytosol. Lysophospholipase L1 (2-acylglycerophosphotidate, n-C14:0) (periplasm) (EC 3.1.1.5), no gene assigned.
- Glycerol-3-phosphate + Palmitoyl-ACP -> ACP + 1-hexadecanoyl-sn-glycerol 3-phosphate in the cytosol. glycerol-3-phosphate acyltransferase (C16:0) (EC 2.3.1.15), no gene assigned.
- Palmitoyl-ACP + 1-hexadecanoyl-sn-glycerol 3-phosphate -> ACP + 1,2-dihexadecanoyl-sn-glycerol 3-phosphate in the cytosol. 1-hexadecanoyl-sn-glycerol 3-phosphate O-acyltransferase (n-C16:0) (EC 2.3.1.51), no gene assigned.
- H2O + 1-hexadecanoyl-sn-glycerol 3-phosphate -> H+ + Glycerol-3-phosphate + Palmitate in the cytosol. Lysophospholipase L1 (2-acylglycerophosphotidate, n-C16:0) (periplasm) (EC 3.1.1.5), no gene assigned.
- Glycerol-3-phosphate + Hexadecenoyl-ACP -> ACP + 1-hexadec-9-enoyl-sn-glycerol 3-phosphate in the cytosol. glycerol-3-phosphate acyltransferase (C16:1) (EC 2.3.1.15), no gene assigned.
- Hexadecenoyl-ACP + 1-hexadec-9-enoyl-sn-glycerol 3-phosphate -> ACP + 1,2-dihexadec-9-enoyl-sn-glycerol 3-phosphate in the cytosol. 1-hexadec-7-enoyl-sn-glycerol 3-phosphate O-acyltransferase (n-C16:1) (EC 2.3.1.51), no gene assigned.
- H2O + 1-hexadec-9-enoyl-sn-glycerol 3-phosphate -> H+ + Glycerol-3-phosphate + hexadecenoate in the cytosol. Lysophospholipase L1 (2-acylglycerophosphotidate, n-C16:1) (periplasm) (EC 3.1.1.5), no gene assigned.
- Glycerol-3-phosphate + Octadecanoyl-ACP -> ACP + 1-octadecanoyl-sn-glycerol 3-phosphate in the cytosol. glycerol-3-phosphate acyltransferase (C18:0) (EC 2.3.1.15), no gene assigned.